Nitrogen metabolism in Salmonella enterica subsp enterica serovar Agona str 31 H 09
Subsystem of AGORA2 Salmonella enterica subsp enterica serovar Agona str 31 H 09, a genome-scale metabolic model of Salmonella enterica subsp enterica serovar Agona str 31 H 09, version 2.01. It holds 4 reactions and 4 genes.

reaction | equation | compartment | EC | gene rule | PMID
HAMNOR: NADH:hydroxylamine oxidoreductase | H2O + NAD+ + Ammonium ⇌ 2 H+ + Hydroxylamine + NADH | cytosol | - | SA31_RS12975 or WP_000458785.1 | -
NODOx: nitric oxide dioxygenase | NADH + 2 Nitric oxide + 2 O2 → H+ + NAD+ + 2 Nitrate | cytosol | 1.14.12.17 | 1265682.3.2009_88.peg | -
NODOy: nitric oxide dioxygenase | NADPH + 2 Nitric oxide + 2 O2 → H+ + NADP+ + 2 Nitrate | cytosol | 1.14.12.17 | 1265682.3.2009_88.peg | -
UGLYCH: Ureidoglycolate hydrolase | H2O + 2 H+ + (-)-Ureidoglycolate → CO2 + glyoxylate + 2 Ammonium | cytosol | 3.5.3.19 | SA31_RS10445 | -

Genes: SA31_RS12975, WP_000458785.1, 1265682.3.2009_88.peg, SA31_RS10445